Vitamin B2 metabolism in Lactobacillus plantarum JDM1
Subsystem of AGORA 1.03 Lactobacillus plantarum JDM1, a genome-scale metabolic model of Lactobacillus plantarum JDM1. It holds 11 reactions and 11 genes.

1. 3,4-Dihydroxy-2-butanone-4-phosphate synthase, EC 4.1.99.12
   D-ribulose 5-phosphate(2-) -> 3,4-dihydroxy-2-butanone 4-phosphate + Formate + H+  (cytosol)
   Genes: 644042.15.peg.1229 and 644042.15.peg.1229

2. riboflavin synthase, EC 2.5.1.78, 2.5.1.9
   4-(1-D-Ribitylamino)-5-aminouracil + 3,4-dihydroxy-2-butanone 4-phosphate -> 6,7-Dimethyl-8-(1-D-ribityl)lumazine + 2 H2O + phosphate  (cytosol)
   Genes: 644042.15.peg.1230

3. riboflavin synthase, EC 2.5.1.9
   2 6,7-Dimethyl-8-(1-D-ribityl)lumazine -> 4-(1-D-Ribitylamino)-5-aminouracil + Riboflavin  (cytosol)
   Genes: 644042.15.peg.1228

4. Riboflavin Kinase, EC 2.7.1.26
   ATP + Riboflavin -> ADP + FMN + H+  (cytosol)
   Genes: (644042.15.peg.722 or 644042.15.peg.1737) and (644042.15.peg.722 or 644042.15.peg.1737)

5. FMN Adenylyltransferase, EC 2.7.7.2
   ATP + FMN + H+ -> FAD + Diphosphate  (cytosol)
   Genes: (644042.15.peg.722 or 644042.15.peg.1737) and (644042.15.peg.722 or 644042.15.peg.1737)

6. FMN reductase, EC 1.5.1.-, 1.5.1.38, 1.5.1.39
   FMN + H+ + NADPH -> Reduced FMN + NADP+  (cytosol)
   Genes: 644042.15.peg.704

7. Ferroxidase, EC 1.16.3.1
   4 Fe2+ + 4 H+ + O2 -> 4 Fe3+ + 2 H2O  (cytosol)
   Genes: 644042.15.peg.2589 or 644042.15.peg.2839

8. GTP cyclohydrolase II
   GTP + 3 H2O -> 2,5-Diamino-6-hydroxy-4-(5-phosphoribosylamino)-pyrimidine + Formate + 2 H+ + Diphosphate  (cytosol)
   Genes: 644042.15.peg.1229

9. diaminohydroxyphosphoribosylaminopyrimidine deaminase
   2,5-Diamino-6-hydroxy-4-(5-phosphoribosylamino)-pyrimidine + H2O + H+ -> 5-Amino-6-(5-phosphoribosylamino)uracil + Ammonium  (cytosol)
   Genes: 644042.15.peg.1227 and 644042.15.peg.1227

10. 5-amino-6-(5-phosphoribosylamino)uracil reductase, EC 1.1.1.193
   5-Amino-6-(5-phosphoribosylamino)uracil + H+ + NADPH -> 5-Amino-6-(5-phosphoribitylamino)uracil + NADP+  (cytosol)
   Genes: 644042.15.peg.1227

11. GTP diphosphokinase, EC 2.7.6.5
   ATP + GTP -> AMP + Guanosine 3-diphosphate 5-triphosphate + H+  (cytosol)
   Genes: 644042.15.peg.1718 or 644042.15.peg.1907

Genes: 644042.15.peg.1227, 644042.15.peg.1229, 644042.15.peg.2589, 644042.15.peg.2839, 644042.15.peg.722, 644042.15.peg.1737, 644042.15.peg.704, 644042.15.peg.1718, 644042.15.peg.1907, 644042.15.peg.1230, 644042.15.peg.1228